Path2Models BMID000000141068: Ether lipid metabolism
Organism: Bacillus cereus (strain ZK / E33L)
2 reactions and 1 gene.
The model assigns no subsystems; reactions are grouped by the KEGG pathway of their KEGG reaction, so a group may be only a fragment of its pathway. Arrows are two-way because the pipeline did not curate directions.

1. Plasmenylethanolamine ethanolamine phosphohydrolase (MNXR17265_i), EC 3.1.4.3
   H(+) + phosphoethanolamine + 1-O-(alk-1-enyl)-2-O-acylglycerol <-> 1-(alk-1-enyl)-2-acyl-sn-glycero-3-phosphoethanolamine + H2O  (intracellular)
   Genes: BCZK0588

2. R07384 (MNXR17268_i), EC 2.7.8.1
   H(+) + 1-(alk-1-enyl)-2-acyl-sn-glycero-3-phosphoethanolamine + CMP <-> 1-O-(alk-1-enyl)-2-O-acylglycerol + CDP-ethanolamine(1-)  (intracellular)
   Genes: BCZK0588